Vancomycin resistance - Pseudomonas sp. AN-1
KEGG pathway psao01502
Organism: Pseudomonas sp. AN-1 (Prokaryotes > Bacteria > other Gammaproteobacteria > Pseudomonas)
Projected from a reference pathway through KEGG orthologs, so not all of it need apply to this organism.
Only part of this genome's gene assignments is listed here.
Class: Human Diseases > Drug resistance: antimicrobial

Genes:
  mraY (SK095_19635): (GenBank) phospho-N-acetylmuramoyl-pentapeptide-transferase [K01000; EC 2.7.8.13]
  alr (SK095_11765): (GenBank) alanine racemase [K01775; EC 5.1.1.1]
  alr (SK095_15705): (GenBank) alanine racemase [K01775; EC 5.1.1.1]
  SK095_19660: D-alanine--D-alanine ligase [K01921; EC 6.3.2.4]
  murF (SK095_19630): (GenBank) UDP-N-acetylmuramoyl-tripeptide--D-alanyl-D-alanine ligase [K01929; EC 6.3.2.10]
  murG (SK095_19650): (GenBank) undecaprenyldiphospho-muramoylpentapeptide beta-N-acetylglucosaminyltransferase [K02563; EC 2.4.1.227]
